Sterol Biosynthesis in an organism or community that the file does not name
Subsystem of SRR9220304.asm1 (Gibbons-Lab/2021_microbiome_course_data), a genome-scale metabolic model of an organism or community that the file does not name. It holds 4 reactions and 1 gene.
The model file names no subsystems; reactions are grouped by the subsystem or pathway that their identifiers have in BiGG, VMH, KEGG or MetaCyc, so a group may be only a fragment of its pathway.

1. Hydroxymethylglutaryl CoA reductase (HMGCOAR), EC 1.1.1.34
   CoA + R Mevalonate + 2 NADP+ <=> 2 H+ + Hydroxymethylglutaryl CoA + 2 NADPH  (cytosol)

2. Mevalonate kinase  atp (MEVK1), EC 2.7.1.36
   ATP + R Mevalonate => R 5 Phosphomevalonate + ADP + H+  (cytosol)
   Genes: k141_63_43

3. Phosphomevalonate kinase (PMEVK), EC 2.7.4.2
   R 5 Phosphomevalonate + ATP => R 5 Diphosphomevalonate + ADP  (cytosol)

4. Diphosphomevalonate decarboxylase (DPMVD), EC 4.1.1.33
   R 5 Diphosphomevalonate + ATP => ADP + CO2 + Isopentenyl diphosphate + Phosphate  (cytosol)